One subsystem of iNbom (maureencarey/paradigm), a genome-scale metabolic model of an organism or community that the file does not name: 46 reactions.
The model file names no subsystems; reactions are grouped by the subsystem or pathway that their identifiers have in BiGG, VMH, KEGG or MetaCyc, so a group may be only a fragment of its pathway.

- Cellobiose [extracellular] + Phosphoenolpyruvate [cytoplasm] → 6-Phospho-beta-D-glucosyl-(1,4)-D-glucose [cytoplasm] + Pyruvate [cytoplasm]. Cellobiose transport via PEPPyr PTS, no gene assigned.
- ATP [cytoplasm] + H2O [cytoplasm] + Phosphatidylethanolamine (ditetradecanoyl, n-C14:0) [cytoplasm] → ADP [cytoplasm] + H+ [cytoplasm] + Phosphatidylethanolamine (ditetradecanoyl, n-C14:0) [extracellular] + Phosphate [cytoplasm]. Phosphatidylethanolamine transport via ABC system (n-C14:0, periplasm), no gene assigned.
- ATP [cytoplasm] + H2O [cytoplasm] + Phosphatidylglycerol (dihexadecanoyl, n-C16:0) [cytoplasm] → ADP [cytoplasm] + H+ [cytoplasm] + Phosphatidylglycerol (dihexadecanoyl, n-C16:0) [extracellular] + Phosphate [cytoplasm]. Phosphatidylglycerol transport via ABC system (n-C16:0, periplasm), no gene assigned.
- ATP [cytoplasm] + H2O [cytoplasm] + Phosphatidylglycerophosphate (didodecanoyl, n-C12:0) [cytoplasm] → ADP [cytoplasm] + H+ [cytoplasm] + Phosphatidylglycerophosphate (didodecanoyl, n-C12:0) [extracellular] + Phosphate [cytoplasm]. Phosphatidylglycerophosphate transport via ABC system (n-C12:0, periplasm), no gene assigned.
- ATP [cytoplasm] + H2O [cytoplasm] + Phosphatidylglycerophosphate (ditetradec-7-enoyl, n-C14:1) [cytoplasm] → ADP [cytoplasm] + H+ [cytoplasm] + Phosphatidylglycerophosphate (ditetradec-7-enoyl, n-C14:1) [extracellular] + Phosphate [cytoplasm]. Phosphatidylglycerophosphate transport via ABC system (n-C14:1, periplasm), no gene assigned.
- ATP [cytoplasm] + H2O [cytoplasm] + 1,2-didodecanoyl-sn-glycerol 3-phosphate [cytoplasm] → ADP [cytoplasm] + H+ [cytoplasm] + 1,2-didodecanoyl-sn-glycerol 3-phosphate [extracellular] + Phosphate [cytoplasm]. Phosphatidate transport via ABC system (n-C12:0, periplasm), no gene assigned.
- ATP [cytoplasm] + H2O [cytoplasm] + KDO(2)-lipid IV(A) [cytoplasm] → ADP [cytoplasm] + H+ [cytoplasm] + KDO(2)-lipid IV(A) [extracellular] + Phosphate [cytoplasm]. KDO(2)-lipid IV A transport via ABC system (periplasm), no gene assigned.
- ATP [cytoplasm] + H2O [cytoplasm] + 1,2-dioctadecanoyl-sn-glycerol 3-phosphate [cytoplasm] → ADP [cytoplasm] + H+ [cytoplasm] + 1,2-dioctadecanoyl-sn-glycerol 3-phosphate [extracellular] + Phosphate [cytoplasm]. Phosphatidate transport via ABC system (n-C18:0, periplasm), no gene assigned.
- ATP [cytoplasm] + H2O [cytoplasm] + 1,2-dioctadec-11-enoyl-sn-glycerol 3-phosphate [cytoplasm] → ADP [cytoplasm] + H+ [cytoplasm] + 1,2-dioctadec-11-enoyl-sn-glycerol 3-phosphate [extracellular] + Phosphate [cytoplasm]. Phosphatidate transport via ABC system (n-C18:1, periplasm), no gene assigned.
- ATP [cytoplasm] + H2O [cytoplasm] + Phosphatidylserine (dioctadec-11-enoyl, n-C18:1) [cytoplasm] → ADP [cytoplasm] + H+ [cytoplasm] + Phosphate [cytoplasm] + Phosphatidylserine (dioctadec-11-enoyl, n-C18:1) [extracellular]. Phosphatidylserine transport via ABC system (n-C18:1, periplasm), no gene assigned.
- ATP [cytoplasm] + H2O [cytoplasm] + Phosphatidylethanolamine (didodecanoyl, n-C12:0) [cytoplasm] → ADP [cytoplasm] + H+ [cytoplasm] + Phosphatidylethanolamine (didodecanoyl, n-C12:0) [extracellular] + Phosphate [cytoplasm]. Phosphatidylethanolamine transport via ABC system (n-C12:0, periplasm), no gene assigned.
- ATP [cytoplasm] + H2O [cytoplasm] + Phosphatidylethanolamine (dioctadecanoyl, n-C18:0) [cytoplasm] → ADP [cytoplasm] + H+ [cytoplasm] + Phosphatidylethanolamine (dioctadecanoyl, n-C18:0) [extracellular] + Phosphate [cytoplasm]. Phosphatidylethanolamine transport via ABC system (n-C18:0, periplasm), no gene assigned.
- ATP [cytoplasm] + H2O [cytoplasm] + Phosphatidylethanolamine (dioctadec-11-enoyl, n-C18:1) [cytoplasm] → ADP [cytoplasm] + H+ [cytoplasm] + Phosphatidylethanolamine (dioctadec-11-enoyl, n-C18:1) [extracellular] + Phosphate [cytoplasm]. Phosphatidylethanolamine transport via ABC system (n-C18:1, periplasm), no gene assigned.
- ATP [cytoplasm] + H2O [cytoplasm] + Phosphatidylglycerol (ditetradec-7-enoyl, n-C14:1) [cytoplasm] → ADP [cytoplasm] + H+ [cytoplasm] + Phosphatidylglycerol (ditetradec-7-enoyl, n-C14:1) [extracellular] + Phosphate [cytoplasm]. Phosphatidylglycerol transport via ABC system (n-C14:1, periplasm), no gene assigned.
- ATP [cytoplasm] + H2O [cytoplasm] + Phosphatidylglycerol (dioctadecanoyl, n-C18:0) [cytoplasm] → ADP [cytoplasm] + H+ [cytoplasm] + Phosphatidylglycerol (dioctadecanoyl, n-C18:0) [extracellular] + Phosphate [cytoplasm]. Phosphatidylglycerol transport via ABC system (n-C18:0, periplasm), no gene assigned.
- ATP [cytoplasm] + H2O [cytoplasm] + Phosphatidylglycerophosphate (ditetradecanoyl, n-C14:0) [cytoplasm] → ADP [cytoplasm] + H+ [cytoplasm] + Phosphatidylglycerophosphate (ditetradecanoyl, n-C14:0) [extracellular] + Phosphate [cytoplasm]. Phosphatidylglycerophosphate transport via ABC system (n-C14:0, periplasm), no gene assigned.
- ATP [cytoplasm] + H2O [cytoplasm] + 1,2-dihexadec-9-enoyl-sn-glycerol 3-phosphate [cytoplasm] → ADP [cytoplasm] + H+ [cytoplasm] + 1,2-dihexadec-9-enoyl-sn-glycerol 3-phosphate [extracellular] + Phosphate [cytoplasm]. Phosphatidate transport via ABC system (n-C16:1, periplasm), no gene assigned.
- ATP [cytoplasm] + H2O [cytoplasm] + Phosphatidylethanolamine (ditetradec-7-enoyl, n-C14:1) [cytoplasm] → ADP [cytoplasm] + H+ [cytoplasm] + Phosphatidylethanolamine (ditetradec-7-enoyl, n-C14:1) [extracellular] + Phosphate [cytoplasm]. Phosphatidylethanolamine transport via ABC system (n-C14:1, periplasm), no gene assigned.
- Cellobiose [extracellular] + Phosphoenolpyruvate [cytoplasm] → Cellobiose 6 phosphate [cytoplasm] + Pyruvate [cytoplasm]. Cellobiose transport via PEPPyr  periplasm, no gene assigned.
- ATP [cytoplasm] + H2O [cytoplasm] + Phosphatidylglycerol (dihexadec-9-enoyl, n-C16:1) [cytoplasm] → ADP [cytoplasm] + H+ [cytoplasm] + Phosphatidylglycerol (dihexadec-9-enoyl, n-C16:1) [extracellular] + Phosphate [cytoplasm]. Phosphatidylglycerol transport via ABC system (n-C16:1, periplasm), no gene assigned.
- ATP [cytoplasm] + H2O [cytoplasm] + Phosphatidylglycerophosphate (dihexadecanoyl, n-C16:0) [cytoplasm] → ADP [cytoplasm] + H+ [cytoplasm] + Phosphatidylglycerophosphate (dihexadecanoyl, n-C16:0) [extracellular] + Phosphate [cytoplasm]. Phosphatidylglycerophosphate transport via ABC system (n-C16:0, periplasm), no gene assigned.
- ATP [cytoplasm] + H2O [cytoplasm] + Phosphatidylglycerophosphate (dioctadec-11-enoyl, n-C18:1) [cytoplasm] → ADP [cytoplasm] + H+ [cytoplasm] + Phosphatidylglycerophosphate (dioctadec-11-enoyl, n-C18:1) [extracellular] + Phosphate [cytoplasm]. Phosphatidylglycerophosphate transport via ABC system (n-C18:1, periplasm), no gene assigned.
- ATP [cytoplasm] + H2O [cytoplasm] + 1,2-ditetradec-7-enoyl-sn-glycerol 3-phosphate [cytoplasm] → ADP [cytoplasm] + H+ [cytoplasm] + 1,2-ditetradec-7-enoyl-sn-glycerol 3-phosphate [extracellular] + Phosphate [cytoplasm]. Phosphatidate transport via ABC system (n-C14:1, periplasm), no gene assigned.
- ATP [cytoplasm] + H2O [cytoplasm] + Phosphatidylserine (ditetradec-7-enoyl, n-C14:1) [cytoplasm] → ADP [cytoplasm] + H+ [cytoplasm] + Phosphate [cytoplasm] + Phosphatidylserine (ditetradec-7-enoyl, n-C14:1) [extracellular]. Phosphatidylserine transport via ABC system (n-C14:1, periplasm), no gene assigned.
- ATP [cytoplasm] + H2O [cytoplasm] + Phosphatidylserine (dihexadec-9-enoyl, n-C16:1) [cytoplasm] → ADP [cytoplasm] + H+ [cytoplasm] + Phosphate [cytoplasm] + Phosphatidylserine (dihexadec-9-enoyl, n-C16:1) [extracellular]. Phosphatidylserine transport via ABC system (n-C16:1, periplasm), no gene assigned.
- ATP [cytoplasm] + H2O [cytoplasm] + Phosphatidylethanolamine (dihexadecanoyl, n-C16:0) [cytoplasm] → ADP [cytoplasm] + H+ [cytoplasm] + Phosphatidylethanolamine (dihexadecanoyl, n-C16:0) [extracellular] + Phosphate [cytoplasm]. Phosphatidylethanolamine transport via ABC system (n-C16:0, periplasm), no gene assigned.
- ATP [cytoplasm] + Chromate [extracellular] + H2O [cytoplasm] → ADP [cytoplasm] + Chromate [cytoplasm] + H+ [cytoplasm] + Phosphate [cytoplasm]. Chromate transport via ABC system (periplasm), no gene assigned.
- ATP [cytoplasm] + H2O [cytoplasm] + Phosphatidylethanolamine (dihexadec-9enoyl, n-C16:1) [cytoplasm] → ADP [cytoplasm] + H+ [cytoplasm] + Phosphatidylethanolamine (dihexadec-9enoyl, n-C16:1) [extracellular] + Phosphate [cytoplasm]. Phosphatidylethanolamine transport via ABC system (n-C16:1, periplasm), no gene assigned.
- ATP [cytoplasm] + H2O [cytoplasm] + Phosphatidylglycerol (didodecanoyl, n-C12:0) [cytoplasm] → ADP [cytoplasm] + H+ [cytoplasm] + Phosphatidylglycerol (didodecanoyl, n-C12:0) [extracellular] + Phosphate [cytoplasm]. Phosphatidylglycerol transport via ABC system (n-C12:0, periplasm), no gene assigned.
- ATP [cytoplasm] + H2O [cytoplasm] + Phosphatidylglycerol (ditetradecanoyl, n-C14:0) [cytoplasm] → ADP [cytoplasm] + H+ [cytoplasm] + Phosphatidylglycerol (ditetradecanoyl, n-C14:0) [extracellular] + Phosphate [cytoplasm]. Phosphatidylglycerol transport via ABC system (n-C14:0, periplasm), no gene assigned.
- ATP [cytoplasm] + H2O [cytoplasm] + Phosphatidylglycerol (dioctadec-11-enoyl, n-C18:1) [cytoplasm] → ADP [cytoplasm] + H+ [cytoplasm] + Phosphatidylglycerol (dioctadec-11-enoyl, n-C18:1) [extracellular] + Phosphate [cytoplasm]. Phosphatidylglycerol transport via ABC system (n-C18:1, periplasm), no gene assigned.
- ATP [cytoplasm] + H2O [cytoplasm] + Sulfoacetate [extracellular] → ADP [cytoplasm] + H+ [cytoplasm] + Phosphate [cytoplasm] + Sulfoacetate [cytoplasm]. Sulfoacetate transport via ABC system (periplasm), no gene assigned.
- ATP [cytoplasm] + H2O [cytoplasm] + Phosphatidylglycerophosphate (dihexadec-9-enoyl, n-C16:1) [cytoplasm] → ADP [cytoplasm] + H+ [cytoplasm] + Phosphatidylglycerophosphate (dihexadec-9-enoyl, n-C16:1) [extracellular] + Phosphate [cytoplasm]. Phosphatidylglycerophosphate transport via ABC system (n-C16:1, periplasm), no gene assigned.
- ATP [cytoplasm] + H2O [cytoplasm] + Phosphatidylglycerophosphate (dioctadecanoyl, n-C18:0) [cytoplasm] → ADP [cytoplasm] + H+ [cytoplasm] + Phosphatidylglycerophosphate (dioctadecanoyl, n-C18:0) [extracellular] + Phosphate [cytoplasm]. Phosphatidylglycerophosphate transport via ABC system (n-C18:0, periplasm), no gene assigned.
- ATP [cytoplasm] + Butanesulfonate [extracellular] + H2O [cytoplasm] → ADP [cytoplasm] + Butanesulfonate [cytoplasm] + H+ [cytoplasm] + Phosphate [cytoplasm]. Butanesulfonate transport via ABC system (periplasm), no gene assigned.
- D-Alanyl-D-alanine [extracellular] + ATP [cytoplasm] + H2O [cytoplasm] → ADP [cytoplasm] + D-Alanyl-D-alanine [cytoplasm] + H+ [cytoplasm] + Phosphate [cytoplasm]. D-alanyl-D-alanine (DalaDala) transport via ABC system (periplasm), no gene assigned.
- ATP [cytoplasm] + H2O [cytoplasm] + Phosphatidylserine (ditetradecanoyl, n-C14:0) [cytoplasm] → ADP [cytoplasm] + H+ [cytoplasm] + Phosphate [cytoplasm] + Phosphatidylserine (ditetradecanoyl, n-C14:0) [extracellular]. Phosphatidylserine transport via ABC system (n-C14:0, periplasm), no gene assigned.
- ATP [cytoplasm] + H2O [cytoplasm] + Phosphatidylserine (dioctadecanoyl, n-C18:0) [cytoplasm] → ADP [cytoplasm] + H+ [cytoplasm] + Phosphate [cytoplasm] + Phosphatidylserine (dioctadecanoyl, n-C18:0) [extracellular]. Phosphatidylserine transport via ABC system (n-C18:0, periplasm), no gene assigned.
- ATP [cytoplasm] + H2O [cytoplasm] + L-Prolinylglycine [extracellular] → ADP [cytoplasm] + H+ [cytoplasm] + Phosphate [cytoplasm] + L-Prolinylglycine [cytoplasm]. L-Prolinylglycine (Pro-Gly) transport via ABC system (periplasm), no gene assigned.
- ATP [cytoplasm] + H2O [cytoplasm] + Sulfite [extracellular] → ADP [cytoplasm] + H+ [cytoplasm] + Phosphate [cytoplasm] + Sulfite [cytoplasm]. Sulfite transport via ABC system (periplasm), no gene assigned.
- ATP [cytoplasm] + Ethanesulfonate [extracellular] + H2O [cytoplasm] → ADP [cytoplasm] + Ethanesulfonate [cytoplasm] + H+ [cytoplasm] + Phosphate [cytoplasm]. Ethanesulfonate transport via ABC system (periplasm), no gene assigned.
- ATP [cytoplasm] + H2O [cytoplasm] + Isethionic acid [extracellular] → ADP [cytoplasm] + H+ [cytoplasm] + Isethionic acid [cytoplasm] + Phosphate [cytoplasm]. Isethionate transport via ABC system (periplasm), no gene assigned.
- ATP [cytoplasm] + H2O [cytoplasm] + Phosphatidylserine (didodecanoyl, n-C12:0) [cytoplasm] → ADP [cytoplasm] + H+ [cytoplasm] + Phosphate [cytoplasm] + Phosphatidylserine (didodecanoyl, n-C12:0) [extracellular]. Phosphatidylserine transport via ABC system (n-C12:0, periplasm), no gene assigned.
- ATP [cytoplasm] + H2O [cytoplasm] + Phosphatidylserine (dihexadecanoyl, n-C16:0) [cytoplasm] → ADP [cytoplasm] + H+ [cytoplasm] + Phosphate [cytoplasm] + Phosphatidylserine (dihexadecanoyl, n-C16:0) [extracellular]. Phosphatidylserine transport via ABC system (n-C16:0, periplasm), no gene assigned.
- ATP [cytoplasm] + H2O [cytoplasm] + 1,2-ditetradecanoyl-sn-glycerol 3-phosphate [cytoplasm] → ADP [cytoplasm] + H+ [cytoplasm] + 1,2-ditetradecanoyl-sn-glycerol 3-phosphate [extracellular] + Phosphate [cytoplasm]. Phosphatidate transport via ABC system (n-C14:0, periplasm), no gene assigned.
- ATP [cytoplasm] + H2O [cytoplasm] + 1,2-dihexadecanoyl-sn-glycerol 3-phosphate [cytoplasm] → ADP [cytoplasm] + H+ [cytoplasm] + 1,2-dihexadecanoyl-sn-glycerol 3-phosphate [extracellular] + Phosphate [cytoplasm]. Phosphatidate transport via ABC system (n-C16:0, periplasm), no gene assigned.

Subsystem: Transport, Inner Membrane